Transport, Outer Membrane Porin in Christensenella massiliensis Marseille P2438
Subsystem of EMBL GEMs Christensenella massiliensis Marseille P2438, a genome-scale metabolic model of Christensenella massiliensis Marseille P2438. It holds 31 reactions and 1 gene.
The model file names no subsystems; reactions are grouped by the subsystem or pathway that their identifiers have in BiGG, VMH, KEGG or MetaCyc, so a group may be only a fragment of its pathway.

1. LalaDgluMdap (tripeptide) transport via diffusion (extracellular to periplasm) (3PEPTtex)
   L-alanine-D-glutamate-meso-2,6-diaminoheptanedioate [extracellular space] <=> L-alanine-D-glutamate-meso-2,6-diaminoheptanedioate [periplasm]

2. LalaDgluMdapDala (pentapeptide) transport via diffusion (extracellular to periplasm) (4PEPTtex)
   L-alanine-D-glutamate-meso-2,6-diaminoheptanedioate-D-alanine [extracellular space] <=> L-alanine-D-glutamate-meso-2,6-diaminoheptanedioate-D-alanine [periplasm]

3. Adenine transport via diffusion (extracellular to periplasm) (ADEtex)
   Adenine [extracellular space] <=> Adenine [periplasm]

4. GlcNAc-anhMurNAc transport via diffusion (extracellular to periplasm) (ANHGMtex)
   N-Acetyl-D-glucosamine(anhydrous)N-Acetylmuramic acid [extracellular space] <=> N-Acetyl-D-glucosamine(anhydrous)N-Acetylmuramic acid [periplasm]

5. Calcium (Ca+2) transport via diffusion (extracellular to periplasm) (CA2tex), EC 3.6.3.8
   Calcium [extracellular space] <=> Calcium [periplasm]

6. Cadmium (Cd+2) transport via diffusion (extracellular to periplasm) (CD2tex)
   Cadmium [extracellular space] <=> Cadmium [periplasm]

7. Chloride (Cl-1) transport via diffusion (extracellular to periplasm) (CLtex)
   Chloride [extracellular space] <=> Chloride [periplasm]

8. Copper (Cu+2) transport via diffusion (extracellular to periplasm) (CU2tex)
   Cu2+ [extracellular space] <=> Cu2+ [periplasm]

9. D-Alanine transport via diffusion (extracellular to periplasm) (DALAtex)
   D-Alanine [extracellular space] <=> D-Alanine [periplasm]

10. D-arabinose transport via diffusion (extracellular to periplasm) (DARBtex)
   D Arabinose [extracellular space] <=> D Arabinose [periplasm]
   Genes: WP_079546413.1

11. Decanoate transport via diffusion (extracellular to periplasm) (DCAtex)
   Decanoate (n-C10:0) [extracellular space] <=> Decanoate (n-C10:0) [periplasm]

12. Iron (II) transport via diffusion (extracellular to periplasm) (FE2tex)
   Fe2+ [extracellular space] <=> Fe2+ [periplasm]

13. D-fructose transport via diffusion (extracellular to periplasm) (FRUtex)
   D-Fructose [extracellular space] <=> D-Fructose [periplasm]

14. D-galactose transport via diffusion (extracellular to periplasm) (GALtex)
   D-Galactose [extracellular space] <=> D-Galactose [periplasm]

15. Glucose transport via diffusion (extracellular to periplasm) (GLCtex)
   D-Glucose [extracellular space] <=> D-Glucose [periplasm]

16. H2O transport via diffusion (extracellular to periplasm) (H2Otex)
   H2O [extracellular space] <=> H2O [periplasm]
   Genes: none (spontaneous)

17. Hexanoate transport via diffusion (extracellular to periplasm) (HXAtex)
   Hexanoate (n-C6:0) [extracellular space] <=> Hexanoate (n-C6:0) [periplasm]

18. Potassium transport via diffusion (extracellular to periplasm) (Ktex)
   Potassium [extracellular space] <=> Potassium [periplasm]

19. Lactose transport via diffusion (extracellular to periplasm) (LCTStex)
   Lactose [extracellular space] <=> Lactose [periplasm]

20. Lipoate transport via diffusion (extracellular to periplasm) (LIPOtex)
   Lipoate [extracellular space] <=> Lipoate [periplasm]

21. L-Lyxose transport via diffusion (extracellular to periplasm) (LYXtex)
   L-Lyxose [extracellular space] <=> L-Lyxose [periplasm]

22. Melibiose transport via diffusion (extracellular to periplasm) (MELIBtex)
   Melibiose [extracellular space] <=> Melibiose [periplasm]

23. Manganese (Mn+2) transport via diffusion (extracellular to periplasm) (MNtex)
   Mn2+ [extracellular space] <=> Mn2+ [periplasm]

24. Ammonia transport via diffusion (extracellular to periplasm) (NH4tex)
   Ammonium [extracellular space] <=> Ammonium [periplasm]
   Genes: none (spontaneous)

25. Nitrite transport via diffusion (extracellular to periplasm) (NO2tex)
   Nitrite [extracellular space] <=> Nitrite [periplasm]

26. Octanoate transport via diffusion (extracellular to periplasm) (OCTAtex)
   Octanoate (n-C8:0) [extracellular space] <=> Octanoate (n-C8:0) [periplasm]

27. Phosphate transport via diffusion (extracellular to periplasm) (PItex)
   Phosphate [extracellular space] <=> Phosphate [periplasm]

28. Propionate transport via diffusion (PPAtex)
   Propionate (n-C3:0) [extracellular space] <=> Propionate (n-C3:0) [periplasm]

29. L-proline transport via diffusion (extracellular to periplasm) (PROtex)
   L-Proline [extracellular space] <=> L-Proline [periplasm]

30. Raffinose transport transport via diffusion extracellular to periplasm (RAFFtex)
   Raffinose [extracellular space] <=> Raffinose [periplasm]
   Genes: WP_079546413.1

31. Ribose transport via diffusion (extracellular to periplasm) (RIBtex)
   D-Ribose [extracellular space] <=> D-Ribose [periplasm]